One subsystem of output_orthofinder_from_HS (PaulineGHG/aucomana), a genome-scale metabolic model of an organism or community that the file does not name: 9 reactions and 24 genes.

reaction | equation | compartment | EC | gene rule | PMID
propionate kinase | ATP + acetate <=> ADP + acetyl phosphate | cytosol | - | (SF3155) or (SF2372) | -
phosphate acetyltransferase | phosphate + acetyl-CoA <=> acetyl phosphate + coenzyme A | cytosol | - | (SF2373) or (SF2586) | -
formate hydrogenlyase | H+ + formate => CO2 + H2 | cytosol | - | (SF2740) or (SF2738) or (SF2741) or (SF2739) | -
fumarate hydratase | (S)-malate <=> H2O + fumarate | cytosol | - | (SF4101) or (SF1634) or (SF1635) | -
fumarate reductase, D subunit | a menaquinol + fumarate <=> a menaquinone + succinate | cytosol | - | (SF4312) or (SF4310) or (SF4311) or (SF4309) | -
malate dehydrogenase (oxaloacetate-decarboxylating) | (S)-malate + NAD+ <=> oxaloacetate + NADH + H+ | cytosol | - | (SF3276) or (SF0751) or (SF1746) | -
methylmalonyl-CoA mutase | (R)-methylmalonyl-CoA <=> succinyl-CoA | cytosol | - | SF2902 | -
formate acetyltransferase | formate + acetyl-CoA <=> pyruvate + coenzyme A | cytosol | - | (SF0773) or (SF3154) or (SF4028) or (SF0898) | -
methylmalonyl-CoA decarboxylase | (S)-methylmalonyl-CoA [cytosol] + H+ [extracellular] + Na+ [cytosol] => CO2 [cytosol] + propanoyl-CoA [cytosol] + Na+ [extracellular] | several | - | SF2904 | -

Subsystem: (S)-lactate fermentation to propanoate, acetate and hydrogen